Pyrimidine synthesis in Weissella cibaria KACC 11862
Subsystem of AGORA 1.03 Weissella cibaria KACC 11862, a genome-scale metabolic model of Weissella cibaria KACC 11862. It holds 23 reactions and 17 genes.

1. Carbamoyl-Phosphate Synthase (Glutamine-Hydrolysing), EC 6.3.5.5
   2 ATP + L-glutamine + H2O + Bicarbonate => 2 ADP + Carbamoyl phosphate + L-glutamate(1-) + 2 H+ + phosphate  (cytosol)
   Genes: 911104.3.peg.1309 or 911104.3.peg.1310 or 911104.3.peg.1746 or 911104.3.peg.1747 or 911104.3.peg.211 or 911104.3.peg.212

2. aspartate carbamoyltransferase, EC 2.1.3.2
   L-aspartate(1-) + Carbamoyl phosphate => N-Carbamoyl-L-aspartate + H+ + phosphate  (cytosol)
   Genes: 911104.3.peg.214

3. Dihydroorotase, EC 3.5.2.3
   (S)-dihydroorotate + H2O <=> N-Carbamoyl-L-aspartate + H+  (cytosol)
   Genes: 911104.3.peg.213

4. CTP Synthase (Glutamine), EC 6.3.4.2
   ATP + L-glutamine + H2O + UTP => ADP + CTP + L-glutamate(1-) + 2 H+ + phosphate  (cytosol)
   Genes: 911104.3.peg.879

5. dihydoorotic acid dehydrogenase (quinone8)
   (S)-dihydroorotate + Ubiquinone-8 => Orotate + Ubiquinol-8  (cytosol)
   Genes: 911104.3.peg.210

6. Orotidine-5-phosphate pyrophosphate phosphoribosyltransferase
   Orotate + 5-Phospho-alpha-D-ribose 1-diphosphate => Orotidine 5-phosphate + Diphosphate  (cytosol)
   Genes: 911104.3.peg.208

7. Orotidine-5-Phosphate Decarboxylase, EC 4.1.1.23
   H+ + Orotidine 5-phosphate => CO2 + UMP  (cytosol)
   Genes: 911104.3.peg.209

8. dihydroorotic acid (menaquinone-8)
   (S)-dihydroorotate + Menaquinone 8 => Menaquinol 8 + Orotate  (cytosol)
   Genes: 911104.3.peg.210

9. Uridine Kinase (ATP:Uridine), EC 2.7.1.213, 2.7.1.48
   ATP + Uridine => ADP + H+ + UMP  (cytosol)
   Genes: g.28337.CDS.1674

10. cytidine kinase (dCTP:Cytidine)
   Cytidine + dCTP => CMP + dCDP + H+  (cytosol)
   Genes: g.28337.CDS.1674

11. cytidine kinase (dUTP:Cytidine)
   Cytidine + dUTP => CMP + dUDP + H+  (cytosol)
   Genes: g.28337.CDS.1674

12. cytidine kinase (dATP:Cytidine)
   Cytidine + dATP => CMP + dADP + H+  (cytosol)
   Genes: g.28337.CDS.1674

13. cytidine kinase (dGTP:Cytidine)
   Cytidine + dGTP => CMP + dGDP + H+  (cytosol)
   Genes: g.28337.CDS.1674

14. cytidine kinase (dTTP:Cytidine)
   Cytidine + dTTP => CMP + dTDP + H+  (cytosol)
   Genes: g.28337.CDS.1674

15. uridine kinase (GTP:Uridine), EC 2.7.1.48
   GTP + Uridine => GDP + H+ + UMP  (cytosol)
   Genes: g.28337.CDS.1674

16. Urik3, EC 2.7.1.48
   ITP(3-) + Uridine => H+ + IDP(3-) + UMP  (cytosol)
   Genes: g.28337.CDS.1674

17. uridine kinase (UTP:Uridine)
   Uridine + UTP => H+ + UDP + UMP  (cytosol)
   Genes: g.28337.CDS.1674

18. uridine kinase (dCTP:Uridine)
   dCTP + Uridine => dCDP + H+ + UMP  (cytosol)
   Genes: g.28337.CDS.1674

19. uridine kinase (dUTP:Uridine)
   dUTP + Uridine => dUDP + H+ + UMP  (cytosol)
   Genes: g.28337.CDS.1674

20. uridine kinase (dATP:Uridine)
   dATP + Uridine => dADP + H+ + UMP  (cytosol)
   Genes: g.28337.CDS.1674

21. uridine kinase (dGTP:Uridine)
   dGTP + Uridine => dGDP + H+ + UMP  (cytosol)
   Genes: g.28337.CDS.1674

22. uridine kinase (dTTP:Uridine)
   dTTP + Uridine => dTDP + H+ + UMP  (cytosol)
   Genes: g.28337.CDS.1674

23. yUMP synthetase
   alpha-D-Ribose 5-phosphate + uracil <=> H2O + Pseudouridine 5-phosphate  (cytosol)
   Genes: (g.28337.CDS.890 and g.28337.CDS.1220) or (g.28337.CDS.545 and unknown genes and g.28337.CDS.1623 and unknown gene)